Amino sugar and nucleotide sugar metabolism in Marinobacter salarius
Subsystem of KBase model GCF_000831005.1, a genome-scale metabolic model of Marinobacter salarius. It holds 5 reactions and 2 genes.
The model file names no subsystems; reactions are grouped by the subsystem or pathway that their identifiers have in BiGG, VMH, KEGG or MetaCyc, so a group may be only a fragment of its pathway.

1. UDP-N-acetyl-D-glucosamine 4-epimerase (rxn00295_c0), EC 5.1.3.2, 5.1.3.7
   UDP-N-acetylglucosamine <=> UDP-N-acetyl-D-galactosamine  (cytosol)
   Genes: AU15_RS14690 and AU15_RS12775

2. Phosphoenolpyruvate:UDP-N-acetyl-D-glucosamine 1-carboxyvinyl-transferase (rxn00461_c0), EC 2.5.1.7
   UDP-N-acetylglucosamine + Phosphoenolpyruvate => Phosphate + UDP-N-acetylglucosamine enolpyruvate  (cytosol)

3. UDP-N-acetylmuramate:NADP+ oxidoreductase (rxn02285_c0), EC 1.1.1.158, 1.3.1.98
   NADPH + H+ + UDP-N-acetylglucosamine enolpyruvate => NADP + UDP-MurNAc  (cytosol)

4. N-Acetyl-D-glucosamine-6-phosphate amidohydrolase (rxn01484_c0), EC 3.5.1.25
   Acetate + D-Glucosamine phosphate => H2O + N-Acetyl-D-glucosamine 6-phosphate  (cytosol)

5. N-Acetyl-D-glucosamine 1-phosphate 1,6-phosphomutase (rxn01505_c0), EC 5.4.2.3
   N-Acetyl-D-glucosamine 6-phosphate => N-Acetyl-D-glucosamine1-phosphate  (cytosol)

Genes: AU15_RS14690, AU15_RS12775